One subsystem of AGORA2 Roseburia nov ERR1204035, a genome-scale metabolic model of Roseburia nov ERR1204035, version 2.01: 150 reactions and 21 genes (part 1 of 2).

reaction | equation | compartment | EC | gene rule | PMID
anteisoheptadecanoyl-UDP-glucosyltransferase (monoglucosyl) | 1,2-Dianteisoheptadecanoyl-sn-glycerol + UDPglucose <=> H+ + Monoglucosyl-1,2 dianteisoheptadecanoylglycerol + UDP | cytosol | - | ERR1204035.contigs.RAST.CDS.3455 | -
anteisoheptadecanoyl-UDP-glucosyltransferase (diglucosyl) | Monoglucosyl-1,2 dianteisoheptadecanoylglycerol + UDPglucose <=> Diglucosyl-1,2 dianteisoheptadecanoylglycerol + H+ + UDP | cytosol | - | ERR1204035.contigs.RAST.CDS.3455 | -
14-methyl-hexa-decanoyl-ACP[acyl-carrier-protein] transferase | 14-methyl-hexa-decanoyl-ACP + CoA <=> acyl carrier protein + fa12coa,Anteiso-C17:0 CoA Anteisoheptadecanoyl-CoA | cytosol | 2.3.1.180 | ERR1204035.contigs.RAST.CDS.1995 | -
2-methylbutanoyl-CoA[acyl-carrier-protein] transferase | 2-methylbutanoyl-CoA(4-) + acyl carrier protein <=> 2-methylbutanoyl-ACP,2-methylbutyryl-ACP + CoA | cytosol | 2.3.1.180 | ERR1204035.contigs.RAST.CDS.1995 | -
12-methyl-tetra-decanoyl-ACP[acyl-carrier-protein] transferase | 12-methyl-tetra-decanoyl-ACP + CoA <=> acyl carrier protein + fa4coa,Anteiso-C15:0 CoA Anteisopentadecanoyl-CoA | cytosol | 2.3.1.180 | ERR1204035.contigs.RAST.CDS.1995 | -
2-methylpropionyl-CoA[acyl-carrier-protein] transferase | acyl carrier protein + isobutyryl-CoA(4-) <=> 2-methylpropionyl-ACP,isobutyryl-ACP + CoA | cytosol | 2.3.1.180 | ERR1204035.contigs.RAST.CDS.1995 | -
14-methyl-pentadecanoyl-ACP[acyl-carrier-protein] transferase | 14-methyl-pentadecanoyl-ACP + CoA <=> acyl carrier protein + fa6coa,Iso-C16:0 CoA Isohexadecanoyl-CoA | cytosol | 2.3.1.180 | ERR1204035.contigs.RAST.CDS.1995 | -
15-methyl-hexa-decanoyl-ACP[acyl-carrier-protein] transferase | 15-methyl-hexa-decanoyl-ACP + CoA <=> acyl carrier protein + fa11coa, Iso-C17:0 CoA Isoheptadecanoyl-CoA | cytosol | 2.3.1.180 | ERR1204035.contigs.RAST.CDS.1995 | -
13-methyl-tetra-decanoyl-ACP[acyl-carrier-protein] transferase | 13-methyl-tetra-decanoyl-ACP + CoA <=> acyl carrier protein + fa3coa,Iso-C15:0 CoA Isopentadecanoyl-CoA | cytosol | 2.3.1.180 | ERR1204035.contigs.RAST.CDS.1995 | -
12-methyl-tridecanoyl-ACP[acyl-carrier-protein] transferase | 12-methyl-tridecanoyl-ACP + CoA <=> acyl carrier protein + fa1coa,Iso-C14:0 CoA Isotetradecanoyl-CoA | cytosol | 2.3.1.180 | ERR1204035.contigs.RAST.CDS.1995 | -
3-methylbutanoyl-CoA[acyl-carrier-protein] transferase | acyl carrier protein + Isovaleryl-CoA <=> 3-methylbutanoyl-ACP,isovaleryl-ACP + CoA | cytosol | 2.3.1.180 | ERR1204035.contigs.RAST.CDS.1995 | -
hexadecanoyl-ACP[acyl-carrier-protein] transferase | CoA + Palmitoyl-ACP (n-C16:0ACP) <=> acyl carrier protein + Palmitoyl-CoA (n-C16:0CoA) | cytosol | 2.3.1.180 | ERR1204035.contigs.RAST.CDS.1995 | -
stearyl-ACP[acyl-carrier-protein] transferase | CoA + Octadecanoyl-ACP (n-C18:0ACP) <=> acyl carrier protein + Stearoyl-CoA (n-C18:0CoA) | cytosol | 2.3.1.180 | ERR1204035.contigs.RAST.CDS.1995 | -
tetradecanoyl-ACP[acyl-carrier-protein] transferase | CoA + Myristoyl-ACP (n-C14:0ACP) <=> acyl carrier protein + Tetradecanoyl-CoA (n-C14:0CoA) | cytosol | 2.3.1.180 | ERR1204035.contigs.RAST.CDS.1995 | -
myristoyl-1-acylglycerol-3-phosphate O-acyltransferase | 1-tetradecanoyl-sn-glycerol 3-phosphate + Tetradecanoyl-CoA (n-C14:0CoA) => CoA + 1,2-ditetradecanoyl-sn-glycerol 3-phosphate | cytosol | 2.3.1.51 | ERR1204035.contigs.RAST.CDS.3467 or ERR1204035.contigs.RAST.CDS.3532 | -
CDP-diacylglycerol synthetase (n-C14:0) | CTP + H+ + 1,2-ditetradecanoyl-sn-glycerol 3-phosphate => CDP-1,2-ditetradecanoylglycerol + Diphosphate | cytosol | 2.7.7.41 | ERR1204035.contigs.RAST.CDS.2405 | -
Phosphatidylglycerol synthase (n-C14:0) | CDP-1,2-ditetradecanoylglycerol + Glycerol 3-phosphate => CMP + H+ + Phosphatidylglycerophosphate (ditetradecanoyl, n-C14:0) | cytosol | 2.7.8.5 | ERR1204035.contigs.RAST.CDS.282 or ERR1204035.contigs.RAST.CDS.3491 | -
phosphatidylglycerol phosphate phosphatase (n-C14:0) | H2O + Phosphatidylglycerophosphate (ditetradecanoyl, n-C14:0) => Phosphatidylglycerol (ditetradecanoyl, n-C14:0) + phosphate | cytosol | 3.1.3.27 | ERR1204035.contigs.RAST.CDS.2195 | -
myristoyl-cardiolipin synthase | 2 Phosphatidylglycerol (ditetradecanoyl, n-C14:0) <=> cardiolipin (tetratetradecanoyl, n-C14:0) + Glycerol | cytosol | 2.7.8.- | ERR1204035.contigs.RAST.CDS.280 or ERR1204035.contigs.RAST.CDS.289 or ERR1204035.contigs.RAST.CDS.2745 | -
palmitoyl-cardiolipin synthase | 2 Phosphatidylglycerol (dihexadecanoyl, n-C16:0) <=> cardiolipin (tetrahexadecanoyl, n-C16:0) + Glycerol | cytosol | 2.7.8.- | ERR1204035.contigs.RAST.CDS.280 or ERR1204035.contigs.RAST.CDS.289 or ERR1204035.contigs.RAST.CDS.2745 | -
stearoyl-cardiolipin synthase | 2 Phosphatidylglycerol (dioctadecanoyl, n-C18:0) <=> cardiolipin (tetraoctadecanoyl, n-C18:0) + Glycerol | cytosol | 2.7.8.- | ERR1204035.contigs.RAST.CDS.2745 or ERR1204035.contigs.RAST.CDS.289 or ERR1204035.contigs.RAST.CDS.280 | -
anteisopentadecanoyl-cardiolipin synthase | 2 Phosphatidylglycerol (12-methyl-tetradecanoyl, anteiso-C15) <=> cardiolipin (12-methyl-tetradecanoyl, anteiso-C15) + Glycerol | cytosol | 2.7.8.- | ERR1204035.contigs.RAST.CDS.2745 or ERR1204035.contigs.RAST.CDS.289 or ERR1204035.contigs.RAST.CDS.280 | -
anteisoheptadecanoyl-cardiolipin synthase | 2 Phosphatidylglycerol (14-methyl-hexadecanoyl, anteiso-C17) <=> cardiolipin (14-methyl-hexadecanoyl, anteiso-C17) + Glycerol | cytosol | 2.7.8.- | ERR1204035.contigs.RAST.CDS.2745 or ERR1204035.contigs.RAST.CDS.280 or ERR1204035.contigs.RAST.CDS.289 | -
isotetradecanoyl-cardiolipin synthase | 2 Phosphatidylglycerol (12-methyltridecanoyl, iso-C14) <=> cardiolipin (12-methyl-tridecanoyl, iso-C14) + Glycerol | cytosol | 2.7.8.- | ERR1204035.contigs.RAST.CDS.280 or ERR1204035.contigs.RAST.CDS.289 or ERR1204035.contigs.RAST.CDS.2745 | -
isopentadecanoyl-cardiolipin synthase | 2 Phosphatidylglycerol (13-methyltetradecanoyl, iso-C15) <=> cardiolipin (13-methyl-tetradecanoyl, iso-C15) + Glycerol | cytosol | 2.7.8.- | ERR1204035.contigs.RAST.CDS.280 or ERR1204035.contigs.RAST.CDS.289 or ERR1204035.contigs.RAST.CDS.2745 | -
isohexadecanoyl-cardiolipin synthase | 2 Phosphatidylglycerol (14-methylpentadecanoyl, iso-C16) <=> cardiolipin (14-methyl-pentadecanoyl, iso-C16) + Glycerol | cytosol | 2.7.8.- | ERR1204035.contigs.RAST.CDS.2745 or ERR1204035.contigs.RAST.CDS.289 or ERR1204035.contigs.RAST.CDS.280 | -
isoheptadecanoyl-cardiolipin synthase | 2 Phosphatidylglycerol (15-methyl-hexadecanoyl, iso-C17) <=> cardiolipin (15-methyl-hexadecanoyl, iso-C17) + Glycerol | cytosol | 2.7.8.- | ERR1204035.contigs.RAST.CDS.2745 or ERR1204035.contigs.RAST.CDS.280 or ERR1204035.contigs.RAST.CDS.289 | -
Glycerol dehydrogenase | Glycerol + NAD+ => glycerone + H+ + NADH | cytosol | 1.1.1.6 | ERR1204035.contigs.RAST.CDS.3112 | -
Glycerol Kinase | ATP + Glycerol => ADP + Glycerol 3-phosphate + H+ | cytosol | 2.7.1.30 | ERR1204035.contigs.RAST.CDS.869 | -
glycerol-3-phosphate acyltransferase (C12:0) | Dodecanoyl-ACP (n-C12:0ACP) + Glycerol 3-phosphate => 1-acyl-sn-glycerol 3-phosphate(2-) + acyl carrier protein | cytosol | 2.3.1.15 | ERR1204035.contigs.RAST.CDS.1411 and (ERR1204035.contigs.RAST.CDS.3351 or ERR1204035.contigs.RAST.CDS.3456) | -
1-tetradecanoyl-sn-glycerol 3-phosphate O-acyltransferase (n-C12:0) | 1-acyl-sn-glycerol 3-phosphate(2-) + Dodecanoyl-ACP (n-C12:0ACP) => acyl carrier protein + 1,2-didodecanoyl-sn-glycerol 3-phosphate | cytosol | 2.3.1.51 | ERR1204035.contigs.RAST.CDS.3532 or ERR1204035.contigs.RAST.CDS.3467 | -
CDP-diacylglycerol synthetase (n-C12:0) | CTP + H+ + 1,2-didodecanoyl-sn-glycerol 3-phosphate => CDP-1,2-didodecanoylglycerol + Diphosphate | cytosol | 2.7.7.41 | ERR1204035.contigs.RAST.CDS.2405 | -
Phosphatidylglycerol synthase (n-C12:0) | CDP-1,2-didodecanoylglycerol + Glycerol 3-phosphate => CMP + H+ + Phosphatidylglycerophosphate (didodecanoyl, n-C12:0) | cytosol | 2.7.8.5 | ERR1204035.contigs.RAST.CDS.3491 or ERR1204035.contigs.RAST.CDS.282 | -
phosphatidylglycerol phosphate phosphatase (n-C14:0) | H2O + Phosphatidylglycerophosphate (didodecanoyl, n-C12:0) => Phosphatidylglycerol (didodecanoyl, n-C12:0) + phosphate | cytosol | 3.1.3.27 | ERR1204035.contigs.RAST.CDS.2195 | -
Lysophospholipase L1 (2-acylglycerophosphotidate, n-C12:0) | 1-acyl-sn-glycerol 3-phosphate(2-) + H2O => laurate + Glycerol 3-phosphate + H+ | cytosol | 3.1.1.5 | ERR1204035.contigs.RAST.CDS.1659 or ERR1204035.contigs.RAST.CDS.1834 | -
glycerol-3-phosphate acyltransferase (C14:0) | Glycerol 3-phosphate + Myristoyl-ACP (n-C14:0ACP) => 1-tetradecanoyl-sn-glycerol 3-phosphate + acyl carrier protein | cytosol | 2.3.1.15 | ERR1204035.contigs.RAST.CDS.1411 and (ERR1204035.contigs.RAST.CDS.3351 or ERR1204035.contigs.RAST.CDS.3456) | -
1-tetradecanoyl-sn-glycerol 3-phosphate O-acyltransferase (n-C14:0) | 1-tetradecanoyl-sn-glycerol 3-phosphate + Myristoyl-ACP (n-C14:0ACP) => acyl carrier protein + 1,2-ditetradecanoyl-sn-glycerol 3-phosphate | cytosol | 2.3.1.51 | ERR1204035.contigs.RAST.CDS.3532 or ERR1204035.contigs.RAST.CDS.3467 | -
Lysophospholipase L1 (2-acylglycerophosphotidate, n-C14:0) | 1-tetradecanoyl-sn-glycerol 3-phosphate + H2O => Glycerol 3-phosphate + H+ + tetradecanoate (n-C14:0) | cytosol | 3.1.1.5 | ERR1204035.contigs.RAST.CDS.1659 or ERR1204035.contigs.RAST.CDS.1834 | -
glycerol-3-phosphate acyltransferase (C14:1) | Glycerol 3-phosphate + cis-tetradec-7-enoyl-[acyl-carrier protein] (n-C14:1) => 1-tetradec-7-enoyl-sn-glycerol 3-phosphate + acyl carrier protein | cytosol | 2.3.1.15 | (ERR1204035.contigs.RAST.CDS.3351 or ERR1204035.contigs.RAST.CDS.3456) and ERR1204035.contigs.RAST.CDS.1411 | -
1-tetradec-7-enoyl-sn-glycerol 3-phosphate O-acyltransferase (n-C14:1) | 1-tetradec-7-enoyl-sn-glycerol 3-phosphate + cis-tetradec-7-enoyl-[acyl-carrier protein] (n-C14:1) => acyl carrier protein + 1,2-ditetradec-7-enoyl-sn-glycerol 3-phosphate | cytosol | 2.3.1.51 | ERR1204035.contigs.RAST.CDS.3532 or ERR1204035.contigs.RAST.CDS.3467 | -
CDP-diacylglycerol synthetase (n-C14:1) | CTP + H+ + 1,2-ditetradec-7-enoyl-sn-glycerol 3-phosphate => CDP-1,2-ditetradec-7-enoylglycerol + Diphosphate | cytosol | 2.7.7.41 | ERR1204035.contigs.RAST.CDS.2405 | -
Phosphatidylglycerol synthase (n-C14:1) | CDP-1,2-ditetradec-7-enoylglycerol + Glycerol 3-phosphate => CMP + H+ + Phosphatidylglycerophosphate (ditetradec-7-enoyl, n-C14:1) | cytosol | 2.7.8.5 | ERR1204035.contigs.RAST.CDS.3491 or ERR1204035.contigs.RAST.CDS.282 | -
phosphatidylglycerol phosphate phosphatase (n-C14:1) | H2O + Phosphatidylglycerophosphate (ditetradec-7-enoyl, n-C14:1) => Phosphatidylglycerol (ditetradec-7-enoyl, n-C14:1) + phosphate | cytosol | 3.1.3.27 | ERR1204035.contigs.RAST.CDS.2195 | -
Lysophospholipase L1 (2-acylglycerophosphotidate, n-C14:1) | 1-tetradec-7-enoyl-sn-glycerol 3-phosphate + H2O => Glycerol 3-phosphate + H+ + tetradecenoate (n-C14:1) | cytosol | 3.1.1.5 | ERR1204035.contigs.RAST.CDS.1659 or ERR1204035.contigs.RAST.CDS.1834 | -
glycerol-3-phosphate acyltransferase (C16:0) | Glycerol 3-phosphate + Palmitoyl-ACP (n-C16:0ACP) => 1-hexadecanoyl-sn-glycerol 3-phosphate + acyl carrier protein | cytosol | 2.3.1.15 | ERR1204035.contigs.RAST.CDS.1411 and (ERR1204035.contigs.RAST.CDS.3351 or ERR1204035.contigs.RAST.CDS.3456) | -
palmitoyl-1-acylglycerol-3-phosphate O-acyltransferase | 1-hexadecanoyl-sn-glycerol 3-phosphate + Palmitoyl-CoA (n-C16:0CoA) => CoA + 1,2-dihexadecanoyl-sn-glycerol 3-phosphate | cytosol | 2.3.1.51 | ERR1204035.contigs.RAST.CDS.3467 or ERR1204035.contigs.RAST.CDS.3532 | -
CDP-diacylglycerol synthetase (n-C16:0) | CTP + H+ + 1,2-dihexadecanoyl-sn-glycerol 3-phosphate => CDP-1,2-dihexadecanoylglycerol + Diphosphate | cytosol | 2.7.7.41 | ERR1204035.contigs.RAST.CDS.2405 | -
Phosphatidylglycerol synthase (n-C16:0) | CDP-1,2-dihexadecanoylglycerol + Glycerol 3-phosphate => CMP + H+ + Phosphatidylglycerophosphate (dihexadecanoyl, n-C16:0) | cytosol | 2.7.8.5 | ERR1204035.contigs.RAST.CDS.282 or ERR1204035.contigs.RAST.CDS.3491 | -
phosphatidylglycerol phosphate phosphatase (n-C16:0) | H2O + Phosphatidylglycerophosphate (dihexadecanoyl, n-C16:0) => Phosphatidylglycerol (dihexadecanoyl, n-C16:0) + phosphate | cytosol | 3.1.3.27 | ERR1204035.contigs.RAST.CDS.2195 | -
1-hexadecanoyl-sn-glycerol 3-phosphate O-acyltransferase (n-C16:0) | 1-hexadecanoyl-sn-glycerol 3-phosphate + Palmitoyl-ACP (n-C16:0ACP) => acyl carrier protein + 1,2-dihexadecanoyl-sn-glycerol 3-phosphate | cytosol | 2.3.1.51 | ERR1204035.contigs.RAST.CDS.3467 or ERR1204035.contigs.RAST.CDS.3532 | -
Lysophospholipase L1 (2-acylglycerophosphotidate, n-C16:0) | 1-hexadecanoyl-sn-glycerol 3-phosphate + H2O => Glycerol 3-phosphate + H+ + Hexadecanoate (n-C16:0) | cytosol | 3.1.1.5 | ERR1204035.contigs.RAST.CDS.1659 or ERR1204035.contigs.RAST.CDS.1834 | -
glycerol-3-phosphate acyltransferase (C16:1) | Glycerol 3-phosphate + cis-hexadec-9-enoyl-[acyl-carrier protein] (n-C16:1) => 1-hexadec-9-enoyl-sn-glycerol 3-phosphate + acyl carrier protein | cytosol | 2.3.1.15 | (ERR1204035.contigs.RAST.CDS.3456 or ERR1204035.contigs.RAST.CDS.3351) and ERR1204035.contigs.RAST.CDS.1411 | -
1-hexadec-7-enoyl-sn-glycerol 3-phosphate O-acyltransferase (n-C16:1) | 1-hexadec-9-enoyl-sn-glycerol 3-phosphate + cis-hexadec-9-enoyl-[acyl-carrier protein] (n-C16:1) => acyl carrier protein + 1,2-dihexadec-9-enoyl-sn-glycerol 3-phosphate | cytosol | 2.3.1.51 | ERR1204035.contigs.RAST.CDS.3467 or ERR1204035.contigs.RAST.CDS.3532 | -
CDP-diacylglycerol synthetase (n-C16:1) | CTP + H+ + 1,2-dihexadec-9-enoyl-sn-glycerol 3-phosphate => CDP-1,2-dihexadec-9-enoylglycerol + Diphosphate | cytosol | 2.7.7.41 | ERR1204035.contigs.RAST.CDS.2405 | -
Phosphatidylglycerol synthase (n-C16:1) | CDP-1,2-dihexadec-9-enoylglycerol + Glycerol 3-phosphate => CMP + H+ + Phosphatidylglycerophosphate (dihexadec-9-enoyl, n-C16:1) | cytosol | 2.7.8.5 | ERR1204035.contigs.RAST.CDS.282 or ERR1204035.contigs.RAST.CDS.3491 | -
phosphatidylglycerol phosphate phosphatase (n-C16:1) | H2O + Phosphatidylglycerophosphate (dihexadec-9-enoyl, n-C16:1) => Phosphatidylglycerol (dihexadec-9-enoyl, n-C16:1) + phosphate | cytosol | 3.1.3.27 | ERR1204035.contigs.RAST.CDS.2195 | -
Lysophospholipase L1 (2-acylglycerophosphotidate, n-C16:1) | 1-hexadec-9-enoyl-sn-glycerol 3-phosphate + H2O => Glycerol 3-phosphate + H+ + Hexadecenoate (n-C16:1) | cytosol | 3.1.1.5 | ERR1204035.contigs.RAST.CDS.1659 or ERR1204035.contigs.RAST.CDS.1834 | -
glycerol-3-phosphate acyltransferase (C18:0) | Glycerol 3-phosphate + Octadecanoyl-ACP (n-C18:0ACP) => 1-octadecanoyl-sn-glycerol 3-phosphate + acyl carrier protein | cytosol | 2.3.1.15 | (ERR1204035.contigs.RAST.CDS.3351 or ERR1204035.contigs.RAST.CDS.3456) and ERR1204035.contigs.RAST.CDS.1411 | -
stearoyl-1-acylglycerol-3-phosphate O-acyltransferase | 1-octadecanoyl-sn-glycerol 3-phosphate + Stearoyl-CoA (n-C18:0CoA) => CoA + 1,2-dioctadecanoyl-sn-glycerol 3-phosphate | cytosol | 2.3.1.51 | ERR1204035.contigs.RAST.CDS.3467 or ERR1204035.contigs.RAST.CDS.3532 | -
CDP-diacylglycerol synthetase (n-C18:0) | CTP + H+ + 1,2-dioctadecanoyl-sn-glycerol 3-phosphate => CDP-1,2-dioctadecanoylglycerol + Diphosphate | cytosol | 2.7.7.41 | ERR1204035.contigs.RAST.CDS.2405 | -
Phosphatidylglycerol synthase (n-C18:0) | CDP-1,2-dioctadecanoylglycerol + Glycerol 3-phosphate => CMP + H+ + Phosphatidylglycerophosphate (dioctadecanoyl, n-C18:0) | cytosol | 2.7.8.5 | ERR1204035.contigs.RAST.CDS.282 or ERR1204035.contigs.RAST.CDS.3491 | -
phosphatidylglycerol phosphate phosphatase (n-C18:0) | H2O + Phosphatidylglycerophosphate (dioctadecanoyl, n-C18:0) => Phosphatidylglycerol (dioctadecanoyl, n-C18:0) + phosphate | cytosol | 3.1.3.27 | ERR1204035.contigs.RAST.CDS.2195 | -
Phosphatidylserine syntase (n-C18:0) | CDP-1,2-dioctadecanoylglycerol + L-serine => CMP + H+ + phosphatidylserine (dioctadecanoyl, n-C18:0) | cytosol | 2.7.8.8 | - | -
Phosphatidylserine decarboxylase (n-C18:0) | H+ + phosphatidylserine (dioctadecanoyl, n-C18:0) => CO2 + phosphatidylethanolamine (dioctadecanoyl, n-C18:0) | cytosol | 4.1.1.65 | - | -
1-octadecanoyl-sn-glycerol 3-phosphate O-acyltransferase (n-C18:0) | 1-octadecanoyl-sn-glycerol 3-phosphate + Octadecanoyl-ACP (n-C18:0ACP) => acyl carrier protein + 1,2-dioctadecanoyl-sn-glycerol 3-phosphate | cytosol | 2.3.1.51 | ERR1204035.contigs.RAST.CDS.3532 or ERR1204035.contigs.RAST.CDS.3467 | -
Lysophospholipase L1 (2-acylglycerophosphotidate, n-C18:0) | 1-octadecanoyl-sn-glycerol 3-phosphate + H2O => Glycerol 3-phosphate + H+ + octadecanoate (n-C18:0) | cytosol | 3.1.1.5 | ERR1204035.contigs.RAST.CDS.1659 or ERR1204035.contigs.RAST.CDS.1834 | -
glycerol-3-phosphate acyltransferase (C18:1) | Glycerol 3-phosphate + cis-octadec-11-enoyl-[acyl-carrier protein] (n-C18:1) => 1-octadec-11-enoyl-sn-glycerol 3-phosphate + acyl carrier protein | cytosol | 2.3.1.15 | (ERR1204035.contigs.RAST.CDS.3456 or ERR1204035.contigs.RAST.CDS.3351) and ERR1204035.contigs.RAST.CDS.1411 | -
1-octadec-7-enoyl-sn-glycerol 3-phosphate O-acyltransferase (n-C18:1) | 1-octadec-11-enoyl-sn-glycerol 3-phosphate + cis-octadec-11-enoyl-[acyl-carrier protein] (n-C18:1) => acyl carrier protein + 1,2-dioctadec-11-enoyl-sn-glycerol 3-phosphate | cytosol | 2.3.1.51 | ERR1204035.contigs.RAST.CDS.3532 or ERR1204035.contigs.RAST.CDS.3467 | -
CDP-diacylglycerol synthetase (n-C18:1) | CTP + H+ + 1,2-dioctadec-11-enoyl-sn-glycerol 3-phosphate => CDP-1,2-dioctadec-11-enoylglycerol + Diphosphate | cytosol | 2.7.7.41 | ERR1204035.contigs.RAST.CDS.2405 | -
Phosphatidylglycerol synthase (n-C18:1) | CDP-1,2-dioctadec-11-enoylglycerol + Glycerol 3-phosphate => CMP + H+ + Phosphatidylglycerophosphate (dioctadec-11-enoyl, n-C18:1) | cytosol | 2.7.8.5 | ERR1204035.contigs.RAST.CDS.282 or ERR1204035.contigs.RAST.CDS.3491 | -
phosphatidylglycerol phosphate phosphatase (n-C18:1) | H2O + Phosphatidylglycerophosphate (dioctadec-11-enoyl, n-C18:1) => Phosphatidylglycerol (dioctadec-11-enoyl, n-C18:1) + phosphate | cytosol | 3.1.3.27 | ERR1204035.contigs.RAST.CDS.2195 | -
Lysophospholipase L1 (2-acylglycerophosphotidate, n-C18:1) | 1-octadec-11-enoyl-sn-glycerol 3-phosphate + H2O => Glycerol 3-phosphate + H+ + octadecenoate (n-C18:1) | cytosol | 3.1.1.5 | ERR1204035.contigs.RAST.CDS.1659 or ERR1204035.contigs.RAST.CDS.1834 | -
anteisopentadecanoyl-glycerol-3-phosphate O-acyltransferase | fa4coa,Anteiso-C15:0 CoA Anteisopentadecanoyl-CoA + Glycerol 3-phosphate + H+ => 1-anteisopentadecanoyl-sn-glycerol 3-phosphate (12-methyl-tetradecanoyl, anteiso-C15) + CoA | cytosol | 2.3.1.15 | (ERR1204035.contigs.RAST.CDS.3351 or ERR1204035.contigs.RAST.CDS.3456) and ERR1204035.contigs.RAST.CDS.1411 | -
anteisopentadecanoyl-1-acylglycerol-3-phosphate O-acyltransferase | 1-anteisopentadecanoyl-sn-glycerol 3-phosphate (12-methyl-tetradecanoyl, anteiso-C15) + fa4coa,Anteiso-C15:0 CoA Anteisopentadecanoyl-CoA => CoA + H+ + 1,2-dianteisopentadecanoyl-sn-glycerol 3-phosphate (12-methyl-tetradecanoyl, anteiso-C15) | cytosol | 2.3.1.51 | ERR1204035.contigs.RAST.CDS.3532 or ERR1204035.contigs.RAST.CDS.3467 | -
anteisopentadecanoyl-phosphatidate cytidylyltransferase | CTP + H+ + 1,2-dianteisopentadecanoyl-sn-glycerol 3-phosphate (12-methyl-tetradecanoyl, anteiso-C15) => CDP-1,2-dianteisopentadecanoylglycerol (12-methyl-tetradecanoyl, anteiso-C15) + Diphosphate | cytosol | 2.7.7.41 | ERR1204035.contigs.RAST.CDS.2405 | -
anteisopentadecanoyl-CDPdiacylglycerolsn-glycerol-3-phosphate 3-phosphatidyltransferase | CDP-1,2-dianteisopentadecanoylglycerol (12-methyl-tetradecanoyl, anteiso-C15) + Glycerol 3-phosphate => CMP + H+ + Phosphatidylglycerophosphate (12-methyl-tetradecanoyl, anteiso-C15) | cytosol | 2.7.8.5 | ERR1204035.contigs.RAST.CDS.3491 or ERR1204035.contigs.RAST.CDS.282 | -
anteisopentadecanoyl-Phosphatidylglycerophosphate phosphohydrolase | H2O + Phosphatidylglycerophosphate (12-methyl-tetradecanoyl, anteiso-C15) => Phosphatidylglycerol (12-methyl-tetradecanoyl, anteiso-C15) + phosphate | cytosol | 3.1.3.27 | ERR1204035.contigs.RAST.CDS.2195 | -
anteisoheptadecanoyl-glycerol-3-phosphate O-acyltransferase | fa12coa,Anteiso-C17:0 CoA Anteisoheptadecanoyl-CoA + Glycerol 3-phosphate => 1-anteisoheptadecanoyl-sn-glycerol 3-phosphate (14-methyl-hexadecanoyl, anteiso-C17) + CoA | cytosol | 2.3.1.15 | ERR1204035.contigs.RAST.CDS.1411 and (ERR1204035.contigs.RAST.CDS.3351 or ERR1204035.contigs.RAST.CDS.3456) | -

Subsystem: Glycerophospholipid metabolism